iCTH775 (maranasgroup/iCTH669): Central Metabolism
Organism: an organism or community that the file does not name
3 reactions and 15 genes.
The model file names no subsystems; reactions are grouped by the subsystem or pathway that their identifiers have in BiGG, VMH, KEGG or MetaCyc, so a group may be only a fragment of its pathway.

1. Pyruvate,phosphate dikinase (PPDK), EC 2.7.9.1, 2.7.9.2
   AMP_c + 2 H plus c + Phosphoenolpyruvate_c + PPi_c ⇌ ATP_c + Phosphate_c + Pyruvate_c  (cytosol)
   Genes: CLO1313_RS04850_CDS_1

2. Pyruvate-ferredoxin oxidoreductase (POR), EC 1.2.7.1, 1.2.7.-
   CoA_c + 2 Oxidizedferredoxin_c + Pyruvate_c → Acetyl CoA c + CO2_c + 2 Reducedferredoxin_c + H plus c  (cytosol)
   Genes: CLO1313_RS00125_CDS_1 or CLO1313_RS01945_CDS_1 or CLO1313_RS03485_CDS_1 or CLO1313_RS00130_CDS_1 or CLO1313_RS01950_CDS_1 or CLO1313_RS00120_CDS_1 or CLO1313_RS01940_CDS_1 or CLO1313_RS00115_CDS_1 or CLO1313_RS01935_CDS_1 or CLO1313_RS06860_CDS_1 or CLO1313_RS06870_CDS_1

3. 1,3-propanediol dehydrogenase (13PPDH), EC 1.1.1.202
   3 Hydroxypropanal c + H plus c + NADH_c → 1 3 Propanediol c + NAD_c  (cytosol)
   Genes: CLO1313_RS09240_CDS_1 or CLO1313_RS00860_CDS_1 or CLO1313_RS10800_CDS_1